A KEGG organism pathway
Organism: Stutzerimonas stutzeri CCUG 29243 (Prokaryotes > Bacteria > other Gammaproteobacteria > Stutzerimonas)
Genes are placed on KEGG's reference pathway by orthology. The organism may not use every step.

Reaction sequence 1:
1. Catechol => 2-Hydroxymuconate semialdehyde. Catechol + Oxygen <=> 2-Hydroxymuconate semialdehyde (R00816, EC 1.13.11.2). Catalysed by catechol 2,3-dioxygenase: A458_06535.
2. 2-Hydroxymuconate semialdehyde => 2-Hydroxymuconate. 2-Hydroxymuconate semialdehyde + NAD+ + H2O <=> 2-Hydroxymuconate + NADH + H+ (R02762, EC 1.2.1.85). Catalysed by aminomuconate-semialdehyde/2-hydroxymuconate-6-semialdehyde dehydrogenase: A458_06530.
3. 2-Hydroxymuconate <=> gamma-Oxalocrotonate (R03966, EC 5.3.2.6). Catalysed by 4-oxalocrotonate tautomerase: A458_06500.
4. gamma-Oxalocrotonate => 2-Hydroxy-2,4-pentadienoate. gamma-Oxalocrotonate <=> 2-Hydroxy-2,4-pentadienoate + CO2 (R02602, EC 4.1.1.77). Catalysed by 2-oxo-3-hexenedioate decarboxylase: A458_06505.
- Alternative to steps 2-4: 2-Hydroxymuconate semialdehyde => 2-Hydroxy-2,4-pentadienoate. 2-Hydroxy-2,4-pentadienoate + Formate <=> 2-Hydroxymuconate semialdehyde + H2O (R02604, EC 3.7.1.9). Catalysed by 2-hydroxymuconate-semialdehyde hydrolase: A458_06525.
5. 2-Hydroxy-2,4-pentadienoate => 4-Hydroxy-2-oxopentanoate. 2-Hydroxy-2,4-pentadienoate + H2O <=> 4-Hydroxy-2-oxopentanoate (R02601, EC 4.2.1.80). Catalysed by 2-oxopent-4-enoate/cis-2-oxohex-4-enoate hydratase: A458_06520.
6. 4-Hydroxy-2-oxopentanoate => Pyruvate + Acetaldehyde. Acetaldehyde + Pyruvate <=> 4-Hydroxy-2-oxopentanoate (R00750, EC 4.1.3.39). Catalysed by 4-hydroxy-2-oxovalerate/4-hydroxy-2-oxohexanoate aldolase: A458_06510.
7. Acetaldehyde => Acetyl-CoA. Acetaldehyde + CoA + NAD+ <=> Acetyl-CoA + NADH + H+ (R00228, EC 1.2.1.10). Catalysed by acetaldehyde/propanal dehydrogenase: A458_06515.
8. New starting compound: 4-Methylcatechol => 2-Hydroxy-5-methyl-cis,cis-muconic semialdehyde. 4-Methylcatechol + Oxygen <=> 2-Hydroxy-5-methyl-cis,cis-muconic semialdehyde (R05295, EC 1.13.11.2). Catalysed by catechol 2,3-dioxygenase: A458_06535.
9. 2-Hydroxy-5-methyl-cis,cis-muconic semialdehyde => 2-Hydroxy-5-methyl-cis,cis-muconate. 2-Hydroxy-5-methyl-cis,cis-muconic semialdehyde + NAD+ + H2O <=> 2-Hydroxy-5-methyl-cis,cis-muconate + NADH + H+ (R05353, EC 1.2.1.85). Catalysed by aminomuconate-semialdehyde/2-hydroxymuconate-6-semialdehyde dehydrogenase: A458_06530.
10. 2-Hydroxy-5-methyl-cis,cis-muconate <=> 2-Oxo-5-methyl-cis-muconate (R05389, EC 5.3.2.6). Catalysed by 4-oxalocrotonate tautomerase: A458_06500.
11. 2-Oxo-5-methyl-cis-muconate => 2-Hydroxy-cis-hex-2,4-dienoate. 2-Oxo-5-methyl-cis-muconate <=> 2-Hydroxy-cis-hex-2,4-dienoate + CO2 (R05374, EC 4.1.1.77). Catalysed by 2-oxo-3-hexenedioate decarboxylase: A458_06505.
- Alternative to steps 9-11: 2-Hydroxy-5-methyl-cis,cis-muconic semialdehyde => 2-Hydroxy-cis-hex-2,4-dienoate. 2-Hydroxy-5-methyl-cis,cis-muconic semialdehyde + H2O <=> Formate + 2-Hydroxy-cis-hex-2,4-dienoate (R05865, EC 3.7.1.9). Catalysed by 2-hydroxymuconate-semialdehyde hydrolase: A458_06525.
12. 2-Hydroxy-cis-hex-2,4-dienoate => 4-Hydroxy-2-oxohexanoic acid. 2-Hydroxy-cis-hex-2,4-dienoate + H2O <=> 4-Hydroxy-2-oxohexanoic acid (R05864, EC 4.2.1.132). Catalysed by 2-oxopent-4-enoate/cis-2-oxohex-4-enoate hydratase: A458_06520.
13. 4-Hydroxy-2-oxohexanoic acid => Pyruvate + Propanal. Propanal + Pyruvate <=> 4-Hydroxy-2-oxohexanoic acid (R05298, EC 4.1.3.43). Catalysed by 4-hydroxy-2-oxovalerate/4-hydroxy-2-oxohexanoate aldolase: A458_06510.
14. Propanal => Propanoyl-CoA. Propanal + NAD+ + CoA <=> Propanoyl-CoA + NADH + H+ (R09097, EC 1.2.1.87). Catalysed by acetaldehyde/propanal dehydrogenase: A458_06515.

Reaction sequence 2:
1. Benzoate => (1R,6S)-1,6-Dihydroxycyclohexa-2,4-diene-1-carboxylate. Benzoate + NADH + H+ + Oxygen <=> (1R,6S)-1,6-Dihydroxycyclohexa-2,4-diene-1-carboxylate + NAD+ (R05621, EC 1.14.12.10). Catalysed by benzoate/toluate 1,2-dioxygenase subunit alpha: A458_09155; benzoate/toluate 1,2-dioxygenase subunit beta: A458_09160; benzoate/toluate 1,2-dioxygenase reductase component: A458_09165.
2. (1R,6S)-1,6-Dihydroxycyclohexa-2,4-diene-1-carboxylate => Catechol. (1R,6S)-1,6-Dihydroxycyclohexa-2,4-diene-1-carboxylate + NAD+ <=> Catechol + NADH + CO2 + H+ (R00813, EC 1.3.1.25). Catalysed by dihydroxycyclohexadiene carboxylate dehydrogenase: benD (A458_09170).
3. New starting compound: Toluate => cis-1,2-Dihydroxy-4-methylcyclohexa-3,5-diene-1-carboxylate. Toluate + Oxygen + NADH + H+ <=> cis-1,2-Dihydroxy-4-methylcyclohexa-3,5-diene-1-carboxylate + NAD+ (R05290, EC 1.14.12.-). Catalysed by benzoate/toluate 1,2-dioxygenase subunit alpha: A458_09155; benzoate/toluate 1,2-dioxygenase subunit beta: A458_09160; benzoate/toluate 1,2-dioxygenase reductase component: A458_09165.
4. cis-1,2-Dihydroxy-4-methylcyclohexa-3,5-diene-1-carboxylate => 4-Methylcatechol. cis-1,2-Dihydroxy-4-methylcyclohexa-3,5-diene-1-carboxylate + NAD+ <=> 4-Methylcatechol + CO2 + NADH + H+ (R05292, EC 1.3.1.67). Catalysed by dihydroxycyclohexadiene carboxylate dehydrogenase: benD.
5. New starting compound: o-Toluate => 1,2-Dihydroxy-6-methylcyclohexa-3,5-dienecarboxylate. o-Toluate + Oxygen + NADH + H+ <=> 1,2-Dihydroxy-6-methylcyclohexa-3,5-dienecarboxylate + NAD+ (R05428, EC 1.14.12.-). Catalysed by benzoate/toluate 1,2-dioxygenase subunit alpha: A458_09155; benzoate/toluate 1,2-dioxygenase subunit beta: A458_09160; benzoate/toluate 1,2-dioxygenase reductase component: A458_09165.
6. 1,2-Dihydroxy-6-methylcyclohexa-3,5-dienecarboxylate => 2,3-Dihydroxytoluene. 1,2-Dihydroxy-6-methylcyclohexa-3,5-dienecarboxylate + NAD+ <=> 2,3-Dihydroxytoluene + NADH + CO2 + H+ (R05314, EC 1.3.1.68). Catalysed by dihydroxycyclohexadiene carboxylate dehydrogenase: benD.
7. New starting compound: m-Methylbenzoate => 1,6-Dihydroxy-5-methylcyclohexa-2,4-dienecarboxylate. m-Methylbenzoate + NADH + Oxygen + H+ <=> 1,6-Dihydroxy-5-methylcyclohexa-2,4-dienecarboxylate + NAD+ (R05665, EC 1.14.12.-). Catalysed by benzoate/toluate 1,2-dioxygenase subunit alpha: A458_09155; benzoate/toluate 1,2-dioxygenase subunit beta: A458_09160; benzoate/toluate 1,2-dioxygenase reductase component: A458_09165.
8. 1,6-Dihydroxy-5-methylcyclohexa-2,4-dienecarboxylate => 2,3-Dihydroxytoluene. 1,6-Dihydroxy-5-methylcyclohexa-2,4-dienecarboxylate + NAD+ <=> 2,3-Dihydroxytoluene + CO2 + NADH + H+ (R05309, EC 1.3.1.-). Catalysed by dihydroxycyclohexadiene carboxylate dehydrogenase: benD.

Reaction sequence 3:
1. Naphthalene => cis-1,2-Dihydronaphthalene-1,2-diol. Naphthalene + Oxygen + NADH + H+ <=> cis-1,2-Dihydronaphthalene-1,2-diol + NAD+ (R02968, EC 1.14.12.12). Catalysed by naphthalene 1,2-dioxygenase ferredoxin component: A458_06730; naphthalene 1,2-dioxygenase subunit alpha: A458_06725; naphthalene 1,2-dioxygenase subunit beta: A458_06720; naphthalene 1,2-dioxygenase ferredoxin reductase component: A458_06735.
2. cis-1,2-Dihydronaphthalene-1,2-diol => Naphthalene-1,2-diol. cis-1,2-Dihydronaphthalene-1,2-diol + NAD+ <=> Naphthalene-1,2-diol + NADH + H+ (R04115, EC 1.3.1.29). Catalysed by cis-1,2-dihydro-1,2-dihydroxynaphthalene/dibenzothiophene dihydrodiol dehydrogenase: A458_06715.
3. Naphthalene-1,2-diol => 2-Hydroxychromene-2-carboxylate. Naphthalene-1,2-diol + Oxygen <=> 2-Hydroxychromene-2-carboxylate (R04117, EC 1.13.11.56). Catalysed by 1,2-dihydroxynaphthalene dioxygenase: A458_06705.
4. 2-Hydroxychromene-2-carboxylate => trans-o-Hydroxybenzylidenepyruvate. trans-o-Hydroxybenzylidenepyruvate <=> 2-Hydroxychromene-2-carboxylate (R05137, EC 5.99.1.4). Catalysed by 2-hydroxychromene-2-carboxylate isomerase: A458_06695.
5. trans-o-Hydroxybenzylidenepyruvate => Salicylaldehyde. Salicylaldehyde + Pyruvate <=> trans-o-Hydroxybenzylidenepyruvate + H2O (R05136, EC 4.1.2.45). Catalysed by trans-o-hydroxybenzylidenepyruvate hydratase-aldolase: A458_06700.
6. Salicylaldehyde => Salicylate. Salicylaldehyde + NAD+ + H2O <=> Salicylate + NADH + H+ (R02941, EC 1.2.1.65). Catalysed by salicylaldehyde dehydrogenase: A458_06710.

Reaction sequence 4:
1. Catechol => cis,cis-Muconate. Catechol + Oxygen <=> cis,cis-Muconate (R00817, EC 1.13.11.1). Catalysed by catechol 1,2-dioxygenase: A458_09190.
2. cis,cis-Muconate <=> (S)-5-Oxo-2,5-dihydrofuran-2-acetate (R06989, EC 5.5.1.1). Catalysed by muconate cycloisomerase: A458_09180.
3. (S)-5-Oxo-2,5-dihydrofuran-2-acetate <=> 2-Oxo-2,3-dihydrofuran-5-acetate (R06990, EC 5.3.3.4). Catalysed by muconolactone D-isomerase: A458_09185, A458_17520.
4. 2-Oxo-2,3-dihydrofuran-5-acetate => 3-Oxoadipate. 2-Oxo-2,3-dihydrofuran-5-acetate + H2O <=> 3-Oxoadipate (R02991, EC 3.1.1.24). Catalysed by 3-oxoadipate enol-lactonase: A458_05915.

Further reactions:
- 4-Methylcatechol => 3-Methyl-cis,cis-hexadienedioate. 4-Methylcatechol + Oxygen <=> 3-Methyl-cis,cis-hexadienedioate (R05299, EC 1.13.11.1). Catalysed by catechol 1,2-dioxygenase: A458_09190.
- 3-Methyl-cis,cis-hexadienedioate <=> 3-Methylmuconolactone (R09229, EC 5.5.1.1). Catalysed by muconate cycloisomerase: A458_09180.
- Toluate => cis-1,2-Dihydroxy-4-methylcyclohexa-3,5-diene-1-carboxylate. Toluate + Oxygen + NADPH + H+ <=> cis-1,2-Dihydroxy-4-methylcyclohexa-3,5-diene-1-carboxylate + NADP+ (R05291, EC 1.14.12.-). Catalysed by benzoate/toluate 1,2-dioxygenase subunit alpha: A458_09155; benzoate/toluate 1,2-dioxygenase subunit beta: A458_09160; benzoate/toluate 1,2-dioxygenase reductase component: A458_09165.
- cis-1,2-Dihydroxy-4-methylcyclohexa-3,5-diene-1-carboxylate => 4-Methylcatechol. cis-1,2-Dihydroxy-4-methylcyclohexa-3,5-diene-1-carboxylate + NADP+ <=> 4-Methylcatechol + CO2 + NADPH + H+ (R05293, EC 1.3.1.67). Catalysed by dihydroxycyclohexadiene carboxylate dehydrogenase: benD.
- 2-Carboxy-2,5-dihydro-5-oxofuran-2-acetate => 2-Oxo-2,3-dihydrofuran-5-acetate. 2-Carboxy-2,5-dihydro-5-oxofuran-2-acetate <=> 2-Oxo-2,3-dihydrofuran-5-acetate + CO2 (R03470, EC 4.1.1.44). Catalysed by 4-carboxymuconolactone decarboxylase: A458_15205, A458_17115.
- Benzoate => (1R,6S)-1,6-Dihydroxycyclohexa-2,4-diene-1-carboxylate. Benzoate + NADPH + H+ + Oxygen <=> (1R,6S)-1,6-Dihydroxycyclohexa-2,4-diene-1-carboxylate + NADP+ (R05622, EC 1.14.12.10). Catalysed by benzoate/toluate 1,2-dioxygenase subunit alpha: A458_09155; benzoate/toluate 1,2-dioxygenase subunit beta: A458_09160; benzoate/toluate 1,2-dioxygenase reductase component: A458_09165.
- 2,3-Dihydroxytoluene => 2-Hydroxy-6-keto-2,4-heptadienoate. 2,3-Dihydroxytoluene + Oxygen <=> 2-Hydroxy-6-keto-2,4-heptadienoate (R04089, EC 1.13.11.2). Catalysed by catechol 2,3-dioxygenase: A458_06535.
- Salicylate => Catechol. Salicylate + Oxygen + NADH + H+ <=> Catechol + CO2 + NAD+ + H2O (R00818, EC 1.14.13.1). Catalysed by salicylate hydroxylase: A458_06545.
- Phenol => 4-Hydroxybenzoate. 4-Hydroxybenzoate <=> Phenol + CO2 (R01238, EC 4.1.1.61). Catalysed by flavin prenyltransferase: A458_03065.
- 3-Vinylcatechol => 2-Hydroxy-6-oxoocta-2,4,7-trienoate. 3-Vinylcatechol + Oxygen <=> 2-Hydroxy-6-oxoocta-2,4,7-trienoate (R05404, EC 1.13.11.2). Catalysed by catechol 2,3-dioxygenase: A458_06535.
- 2-Hydroxy-6-oxoocta-2,4,7-trienoate => Acrylic acid + 2-Hydroxy-2,4-pentadienoate. 2-Hydroxy-6-oxoocta-2,4,7-trienoate + H2O <=> 2-Hydroxy-2,4-pentadienoate + Acrylic acid (R05362, EC 3.7.1.9). Catalysed by 2-hydroxymuconate-semialdehyde hydrolase: A458_06525.
- 1-Hydroxy-2-naphthoate => Naphthalene-1,2-diol. 1-Hydroxy-2-naphthoate + NADH + H+ + Oxygen <=> Naphthalene-1,2-diol + CO2 + NAD+ + H2O (R05632, EC 1.14.13.1). Catalysed by salicylate hydroxylase: A458_06545.
- 1-Methylnaphthalene => cis-1,2-Dihydroxy-1,2-dihydro-8-methylnaphthalene. 1-Methylnaphthalene + Oxygen + NADH + H+ <=> cis-1,2-Dihydroxy-1,2-dihydro-8-methylnaphthalene + NAD+ (R06909, EC 1.14.12.12). Catalysed by naphthalene 1,2-dioxygenase ferredoxin component: A458_06730; naphthalene 1,2-dioxygenase subunit alpha: A458_06725; naphthalene 1,2-dioxygenase subunit beta: A458_06720; naphthalene 1,2-dioxygenase ferredoxin reductase component: A458_06735.
- cis-1,2-Dihydroxy-1,2-dihydro-8-methylnaphthalene => 1,2-Dihydroxy-8-methylnaphthalene. cis-1,2-Dihydroxy-1,2-dihydro-8-methylnaphthalene + NAD+ <=> 1,2-Dihydroxy-8-methylnaphthalene + NADH + H+ (R06910, EC 1.3.1.29). Catalysed by cis-1,2-dihydro-1,2-dihydroxynaphthalene/dibenzothiophene dihydrodiol dehydrogenase: A458_06715.
- 3-Methylsalicylate => 2,3-Dihydroxytoluene. 3-Methylsalicylate + Oxygen + NADH + H+ <=> 2,3-Dihydroxytoluene + NAD+ + CO2 + H2O (R06915, EC 1.14.13.1). Catalysed by salicylate hydroxylase: A458_06545.
- 1-Hydroxymethylnaphthalene => 1-Naphthaldehyde. 1-Hydroxymethylnaphthalene + NAD+ <=> 1-Naphthaldehyde + NADH + H+ (R06917, EC 1.1.1.1). Catalysed by S-(hydroxymethyl)glutathione dehydrogenase / alcohol dehydrogenase: A458_08385; alcohol dehydrogenase, propanol-preferring: A458_17405, A458_21270; alcohol dehydrogenase: A458_03055.
- (2-Naphthyl)methanol => 2-Naphthaldehyde. (2-Naphthyl)methanol + NAD+ <=> 2-Naphthaldehyde + NADH + H+ (R06927, EC 1.1.1.1). Catalysed by S-(hydroxymethyl)glutathione dehydrogenase / alcohol dehydrogenase: A458_08385; alcohol dehydrogenase, propanol-preferring: A458_17405, A458_21270; alcohol dehydrogenase: A458_03055.
- Nitrobenzene => Catechol. Nitrobenzene + Oxygen + NADH + H+ <=> Catechol + Nitrite + NAD+ (R07706, EC 1.14.12.23). Catalysed by naphthalene 1,2-dioxygenase ferredoxin component: A458_06730; naphthalene 1,2-dioxygenase subunit alpha: A458_06725; naphthalene 1,2-dioxygenase subunit beta: A458_06720; naphthalene 1,2-dioxygenase ferredoxin reductase component: A458_06735.
- 2-Fluorobenzoate => 6-Fluorocyclohexadiene-cis,cis-1,2-diol-1-carboxylate. 2-Fluorobenzoate + NADH + H+ + Oxygen <=> 6-Fluorocyclohexadiene-cis,cis-1,2-diol-1-carboxylate + NAD+ (R08101, EC 1.14.12.10). Catalysed by benzoate/toluate 1,2-dioxygenase subunit alpha: A458_09155; benzoate/toluate 1,2-dioxygenase subunit beta: A458_09160; benzoate/toluate 1,2-dioxygenase reductase component: A458_09165.
- 3-Fluorobenzoate => 5-Fluorocyclohexadiene-cis,cis-1,2-diol-1-carboxylate. 3-Fluorobenzoate + NADH + H+ + Oxygen <=> 5-Fluorocyclohexadiene-cis,cis-1,2-diol-1-carboxylate + NAD+ (R08109, EC 1.14.12.10). Catalysed by benzoate/toluate 1,2-dioxygenase subunit alpha: A458_09155; benzoate/toluate 1,2-dioxygenase subunit beta: A458_09160; benzoate/toluate 1,2-dioxygenase reductase component: A458_09165.
- 5-Fluorocyclohexadiene-cis,cis-1,2-diol-1-carboxylate => 4-Fluorocatechol. 5-Fluorocyclohexadiene-cis,cis-1,2-diol-1-carboxylate + NAD+ <=> 4-Fluorocatechol + NADH + CO2 + H+ (R08112, EC 1.3.1.25). Catalysed by dihydroxycyclohexadiene carboxylate dehydrogenase: benD.
- 4-Fluorobenzoate => 4-Fluorocyclohexadiene-cis,cis-1,2-diol-1-carboxylate. 4-Fluorobenzoate + NADH + H+ + Oxygen <=> 4-Fluorocyclohexadiene-cis,cis-1,2-diol-1-carboxylate + NAD+ (R08110, EC 1.14.12.10). Catalysed by benzoate/toluate 1,2-dioxygenase subunit alpha: A458_09155; benzoate/toluate 1,2-dioxygenase subunit beta: A458_09160; benzoate/toluate 1,2-dioxygenase reductase component: A458_09165.
- 4-Fluorocyclohexadiene-cis,cis-1,2-diol-1-carboxylate => 4-Fluorocatechol. 4-Fluorocyclohexadiene-cis,cis-1,2-diol-1-carboxylate + NAD+ <=> 4-Fluorocatechol + NADH + CO2 + H+ (R08113, EC 1.3.1.25). Catalysed by dihydroxycyclohexadiene carboxylate dehydrogenase: benD.
- 2,4-Dinitrotoluene => 4-Methyl-5-nitrocatechol. 2,4-Dinitrotoluene + NADH + Oxygen + H+ <=> 4-Methyl-5-nitrocatechol + NAD+ + Nitrite (R09233, EC 1.14.12.24). Catalysed by naphthalene 1,2-dioxygenase ferredoxin component: A458_06730; naphthalene 1,2-dioxygenase subunit alpha: A458_06725; naphthalene 1,2-dioxygenase subunit beta: A458_06720; naphthalene 1,2-dioxygenase ferredoxin reductase component: A458_06735.

Name of this pathway: Degradation of aromatic compounds - Stutzerimonas stutzeri CCUG 29243
KEGG pathway psc01220
Class: Pathway map

Microorganisms are known to be capable of degrading diverse chemical substances including man-made chemicals in the environment that are mostly aromatic compounds. This diagram illustrates combination patterns of reaction modules for biodegradation of aromatic compounds, consisting of three main types of ring dihydroxylation modules, followed by meta- or ortho-cleavage modules, together with an optional preprocessing module for converting methyl group to carboxyl group on the aromatic ring.

Modules complete in this genome:
- Naphthalene degradation, naphthalene => salicylate (M00534)
- Benzoate degradation, benzoate => catechol / methylbenzoate => methylcatechol (M00551)
- Catechol ortho-cleavage, catechol => 3-oxoadipate (M00568)
- Catechol meta-cleavage, catechol => acetyl-CoA / 4-methylcatechol => propanoyl-CoA (M00569)
